Pathway: Microbial metabolism in diverse environments - Acinetobacter baumannii ZW85-1 (part 1 of 2)
KEGG pathway abaz01120
Organism: Acinetobacter baumannii ZW85-1 (Prokaryotes > Bacteria > other Gammaproteobacteria > Acinetobacter)
Derived from the reference map by orthology, which does not show that the pathway is active here.
Class: Pathway map

Benzoate degradation, benzoate => catechol / methylbenzoate => methylcatechol (module M00551, complete in this genome):
Step 1: Benzoate <=> (1R,6S)-1,6-Dihydroxycyclohexa-2,4-diene-1-carboxylate. Benzoate + NADH + H+ + Oxygen <=> (1R,6S)-1,6-Dihydroxycyclohexa-2,4-diene-1-carboxylate + NAD+ (R05621, EC 1.14.12.10). Catalysed by benzoate/toluate 1,2-dioxygenase subunit alpha: P795_11415; benzoate/toluate 1,2-dioxygenase subunit beta: P795_11420; benzoate/toluate 1,2-dioxygenase reductase component: P795_11425.
Step 2: (1R,6S)-1,6-Dihydroxycyclohexa-2,4-diene-1-carboxylate <=> Catechol. (1R,6S)-1,6-Dihydroxycyclohexa-2,4-diene-1-carboxylate + NAD+ <=> Catechol + NADH + CO2 + H+ (R00813, EC 1.3.1.25). Catalysed by dihydroxycyclohexadiene carboxylate dehydrogenase: P795_11430.
Step 3: New starting compound: Toluate <=> cis-1,2-Dihydroxy-4-methylcyclohexa-3,5-diene-1-carboxylate. Toluate + Oxygen + NADH + H+ <=> cis-1,2-Dihydroxy-4-methylcyclohexa-3,5-diene-1-carboxylate + NAD+ (R05290, EC 1.14.12.-). Catalysed by benzoate/toluate 1,2-dioxygenase subunit alpha: P795_11415; benzoate/toluate 1,2-dioxygenase subunit beta: P795_11420; benzoate/toluate 1,2-dioxygenase reductase component: P795_11425.
Step 4: cis-1,2-Dihydroxy-4-methylcyclohexa-3,5-diene-1-carboxylate <=> 4-Methylcatechol. cis-1,2-Dihydroxy-4-methylcyclohexa-3,5-diene-1-carboxylate + NAD+ <=> 4-Methylcatechol + CO2 + NADH + H+ (R05292, EC 1.3.1.67). Catalysed by dihydroxycyclohexadiene carboxylate dehydrogenase: P795_11430.
Step 5: New starting compound: o-Toluate <=> 1,2-Dihydroxy-6-methylcyclohexa-3,5-dienecarboxylate. o-Toluate + Oxygen + NADH + H+ <=> 1,2-Dihydroxy-6-methylcyclohexa-3,5-dienecarboxylate + NAD+ (R05428, EC 1.14.12.-). Catalysed by benzoate/toluate 1,2-dioxygenase subunit alpha: P795_11415; benzoate/toluate 1,2-dioxygenase subunit beta: P795_11420; benzoate/toluate 1,2-dioxygenase reductase component: P795_11425.
Step 6: 1,2-Dihydroxy-6-methylcyclohexa-3,5-dienecarboxylate <=> 2,3-Dihydroxytoluene. 1,2-Dihydroxy-6-methylcyclohexa-3,5-dienecarboxylate + NAD+ <=> 2,3-Dihydroxytoluene + NADH + CO2 + H+ (R05314, EC 1.3.1.68). Catalysed by dihydroxycyclohexadiene carboxylate dehydrogenase: P795_11430.
Step 7: New starting compound: m-Methylbenzoate <=> 1,6-Dihydroxy-5-methylcyclohexa-2,4-dienecarboxylate. m-Methylbenzoate + NADH + Oxygen + H+ <=> 1,6-Dihydroxy-5-methylcyclohexa-2,4-dienecarboxylate + NAD+ (R05665, EC 1.14.12.-). Catalysed by benzoate/toluate 1,2-dioxygenase subunit alpha: P795_11415; benzoate/toluate 1,2-dioxygenase subunit beta: P795_11420; benzoate/toluate 1,2-dioxygenase reductase component: P795_11425.
Step 8: 1,6-Dihydroxy-5-methylcyclohexa-2,4-dienecarboxylate <=> 2,3-Dihydroxytoluene. 1,6-Dihydroxy-5-methylcyclohexa-2,4-dienecarboxylate + NAD+ <=> 2,3-Dihydroxytoluene + CO2 + NADH + H+ (R05309, EC 1.3.1.-). Catalysed by dihydroxycyclohexadiene carboxylate dehydrogenase: P795_11430.

Methylcitrate cycle (module M00982, complete in this genome):
Step 1: Oxaloacetate + Propanoyl-CoA <=> 2-Methylcitrate. 2-Methylcitrate + CoA <=> Propanoyl-CoA + Oxaloacetate + H2O (R00931, EC 2.3.3.5). Catalysed by 2-methylcitrate synthase: P795_16835.
Step 2: 2-Methylcitrate <=> 2-Methyl-trans-aconitate. 2-Methylcitrate <=> 2-Methyl-trans-aconitate + H2O (R11263, EC 4.2.1.117). Catalysed by 2-methylcitrate dehydratase (2-methyl-trans-aconitate forming): P795_16830.
Step 3: 2-Methyl-trans-aconitate <=> (Z)-But-2-ene-1,2,3-tricarboxylate (R11264, EC 5.3.3.-). Catalysed by 2-methylaconitate isomerase: P795_3330.
Step 4: (Z)-But-2-ene-1,2,3-tricarboxylate <=> (2S,3R)-3-Hydroxybutane-1,2,3-tricarboxylate. (2S,3R)-3-Hydroxybutane-1,2,3-tricarboxylate <=> (Z)-But-2-ene-1,2,3-tricarboxylate + H2O (R04425, EC 4.2.1.99). Catalysed by aconitate hydratase 2 / 2-methylisocitrate dehydratase: P795_6310; aconitate hydratase A / 2-methylisocitrate dehydratase: P795_14625.
Step 5: (2S,3R)-3-Hydroxybutane-1,2,3-tricarboxylate <=> Succinate. (2S,3R)-3-Hydroxybutane-1,2,3-tricarboxylate <=> Pyruvate + Succinate (R00409, EC 4.1.3.30). Catalysed by isocitrate/methylisocitrate lyase: P795_12675; methylisocitrate lyase: P795_16840.
Step 6: Succinate <=> Fumarate. Quinone + Succinate <=> Hydroquinone + Fumarate (R02164, EC 1.3.5.1). Catalysed by succinate dehydrogenase flavoprotein subunit: P795_3600; succinate dehydrogenase iron-sulfur subunit: P795_3605; succinate dehydrogenase cytochrome b subunit: P795_3590; succinate dehydrogenase membrane anchor subunit: P795_3595.
Step 7: Fumarate <=> (S)-Malate. (S)-Malate <=> Fumarate + H2O (R01082, EC 4.2.1.2). Catalysed by fumarate hydratase, class I: P795_14885; fumarate hydratase, class II: P795_6920.
Step 8: (S)-Malate <=> Oxaloacetate. (S)-Malate + NAD+ <=> Oxaloacetate + NADH + H+ (R00342, EC 1.1.1.37). Catalysed by malate dehydrogenase: P795_2300. Alternatively: (S)-Malate + Quinone <=> Oxaloacetate + Hydroquinone (R00361, EC 1.1.5.4). Catalysed by malate dehydrogenase (quinone): P795_13080.

Pentose phosphate pathway, non-oxidative phase, fructose-6P => ribose-5P (module M00007, complete in this genome):
Step 1: D-Fructose 6-phosphate + D-Glyceraldehyde 3-phosphate <=> D-Erythrose 4-phosphate + D-Xylulose 5-phosphate (R01067, EC 2.2.1.1). Catalysed by transketolase: P795_12855, P795_12860, P795_9570.
Step 2: D-Erythrose 4-phosphate + D-Fructose 6-phosphate <=> Sedoheptulose 7-phosphate + D-Glyceraldehyde 3-phosphate. Sedoheptulose 7-phosphate + D-Glyceraldehyde 3-phosphate <=> D-Erythrose 4-phosphate + D-Fructose 6-phosphate (R08575, EC 2.2.1.2). Catalysed by transaldolase: P795_6670.
Step 3: Sedoheptulose 7-phosphate + D-Glyceraldehyde 3-phosphate <=> D-Ribose 5-phosphate + D-Xylulose 5-phosphate (R01641, EC 2.2.1.1). Catalysed by transketolase: P795_12855, P795_12860, P795_9570.
Step 4: D-Xylulose 5-phosphate <=> D-Ribulose 5-phosphate. D-Ribulose 5-phosphate <=> D-Xylulose 5-phosphate (R01529, EC 5.1.3.1). Catalysed by ribulose-phosphate 3-epimerase: P795_14190.
Step 5: D-Ribulose 5-phosphate <=> D-Ribose 5-phosphate. D-Ribose 5-phosphate <=> D-Ribulose 5-phosphate (R01056, EC 5.3.1.6). Catalysed by ribose 5-phosphate isomerase A: P795_7320.

Homoprotocatechuate degradation, homoprotocatechuate => 2-oxohept-3-enedioate (module M00533, complete in this genome):
Step 1: 3,4-Dihydroxyphenylacetate <=> 2-Hydroxy-5-carboxymethylmuconate semialdehyde. 3,4-Dihydroxyphenylacetate + Oxygen <=> 2-Hydroxy-5-carboxymethylmuconate semialdehyde (R03303, EC 1.13.11.15). Catalysed by 3,4-dihydroxyphenylacetate 2,3-dioxygenase: P795_8030.
Step 2: 2-Hydroxy-5-carboxymethylmuconate semialdehyde <=> 5-Carboxymethyl-2-hydroxymuconate. 2-Hydroxy-5-carboxymethylmuconate semialdehyde + NAD+ + H2O <=> 5-Carboxymethyl-2-hydroxymuconate + NADH + H+ (R04418, EC 1.2.1.60). Catalysed by 5-carboxymethyl-2-hydroxymuconic-semialdehyde dehydrogenase: P795_8025.
Step 3: 5-Carboxymethyl-2-hydroxymuconate <=> 5-Carboxy-2-oxohept-3-enedioate (R04379, EC 5.3.3.10). Catalysed by 5-carboxymethyl-2-hydroxymuconate isomerase: P795_6470, P795_8035.
Step 4: 5-Carboxy-2-oxohept-3-enedioate <=> 2-Hydroxyhepta-2,4-dienedioate. 5-Carboxy-2-oxohept-3-enedioate <=> 2-Hydroxyhepta-2,4-dienedioate + CO2 (R04380, EC 4.1.1.68). Catalysed by 5-oxopent-3-ene-1,2,5-tricarboxylate decarboxylase / 2-hydroxyhepta-2,4-diene-1,7-dioate isomerase: P795_8015, P795_8020.
Step 5: 2-Hydroxyhepta-2,4-dienedioate <=> 2-Oxohept-3-enedioate. 2-Oxohept-3-enedioate <=> 2-Hydroxyhepta-2,4-dienedioate (R04134, EC 5.3.3.-). Catalysed by 5-oxopent-3-ene-1,2,5-tricarboxylate decarboxylase / 2-hydroxyhepta-2,4-diene-1,7-dioate isomerase: P795_8015, P795_8020.

Catechol ortho-cleavage, catechol => 3-oxoadipate (module M00568, complete in this genome):
Step 1: Catechol <=> cis,cis-Muconate. Catechol + Oxygen <=> cis,cis-Muconate (R00817, EC 1.13.11.1). Catalysed by catechol 1,2-dioxygenase: P795_7675.
Step 2: cis,cis-Muconate <=> (S)-5-Oxo-2,5-dihydrofuran-2-acetate (R06989, EC 5.5.1.1). Catalysed by muconate cycloisomerase: P795_7685.
Step 3: (S)-5-Oxo-2,5-dihydrofuran-2-acetate <=> 2-Oxo-2,3-dihydrofuran-5-acetate (R06990, EC 5.3.3.4). Catalysed by muconolactone D-isomerase: P795_7680.
Step 4: 2-Oxo-2,3-dihydrofuran-5-acetate <=> 3-Oxoadipate. 2-Oxo-2,3-dihydrofuran-5-acetate + H2O <=> 3-Oxoadipate (R02991, EC 3.1.1.24). Catalysed by 3-oxoadipate enol-lactonase: P795_7460, P795_7650.

Anthranilate degradation, anthranilate => catechol (module M00637, complete in this genome):
Step 1: Anthranilate <=> Catechol. Anthranilate + Oxygen + NADH + H+ <=> Catechol + Ammonia + CO2 + NAD+ (R00823, EC 1.14.12.1). Catalysed by anthranilate 1,2-dioxygenase (deaminating, decarboxylating) large subunit: P795_8450; anthranilate 1,2-dioxygenase (deaminating, decarboxylating) small subunit: P795_8455; anthranilate 1,2-dioxygenase reductase component: P795_8460. Alternatively: Anthranilate + Oxygen + NADPH + H+ <=> Catechol + Ammonia + CO2 + NADP+ (R00825, EC 1.14.12.1). Catalysed by anthranilate 1,2-dioxygenase (deaminating, decarboxylating) large subunit: P795_8450; anthranilate 1,2-dioxygenase (deaminating, decarboxylating) small subunit: P795_8455; anthranilate 1,2-dioxygenase reductase component: P795_8460.

Phosphate acetyltransferase-acetate kinase pathway, acetyl-CoA => acetate (module M00579, complete in this genome):
Step 1: Acetyl-CoA <=> Acetyl phosphate. Acetyl-CoA + Orthophosphate <=> CoA + Acetyl phosphate (R00230, EC 2.3.1.8). Catalysed by phosphate acetyltransferase: P795_14880.
Step 2: Acetyl phosphate <=> Acetate. ATP + Acetate <=> ADP + Acetyl phosphate (R00315, EC 2.7.2.1). Catalysed by acetate kinase: P795_14875.

Reductive pentose phosphate cycle (Calvin cycle) (module M00165, partly present):
Step 1: CO2 + D-Ribulose 1,5-bisphosphate <=> 3-Phospho-D-glycerate. Reaction R00024. No gene is listed for this step.
Step 2: 3-Phospho-D-glycerate <=> 3-Phospho-D-glyceroyl phosphate. ATP + 3-Phospho-D-glycerate <=> ADP + 3-Phospho-D-glyceroyl phosphate (R01512, EC 2.7.2.3). Catalysed by phosphoglycerate kinase: P795_9450.
Step 3: 3-Phospho-D-glyceroyl phosphate <=> D-Glyceraldehyde 3-phosphate. D-Glyceraldehyde 3-phosphate + Orthophosphate + NAD+ <=> 3-Phospho-D-glyceroyl phosphate + NADH + H+ (R01061, EC 1.2.1.12). Catalysed by glyceraldehyde 3-phosphate dehydrogenase (phosphorylating): P795_11600, P795_4440.
Step 4: D-Glyceraldehyde 3-phosphate <=> Glycerone phosphate (R01015, EC 5.3.1.1). Catalysed by triosephosphate isomerase (TIM): P795_15625.
Step 5: D-Glyceraldehyde 3-phosphate + Glycerone phosphate <=> D-Fructose 1,6-bisphosphate. D-Fructose 1,6-bisphosphate <=> Glycerone phosphate + D-Glyceraldehyde 3-phosphate (R01068, EC 4.1.2.13). Catalysed by fructose-bisphosphate aldolase, class II: P795_9440.
Step 6: D-Fructose 1,6-bisphosphate <=> D-Fructose 6-phosphate. D-Fructose 1,6-bisphosphate + H2O <=> D-Fructose 6-phosphate + Orthophosphate (R00762, EC 3.1.3.11). Catalysed by fructose-1,6-bisphosphatase I: P795_4150.
Step 7: D-Fructose 6-phosphate + D-Glyceraldehyde 3-phosphate <=> D-Erythrose 4-phosphate + D-Xylulose 5-phosphate. Reaction R01067 (P795_12855, P795_12860, P795_9570), as in step 1 of module M00007.
Step 8: D-Erythrose 4-phosphate + Glycerone phosphate <=> Sedoheptulose 1,7-bisphosphate. Sedoheptulose 1,7-bisphosphate <=> Glycerone phosphate + D-Erythrose 4-phosphate (R01829, EC 4.1.2.13). Catalysed by fructose-bisphosphate aldolase, class II: P795_9440.
Step 9: From the product of step 7: D-Erythrose 4-phosphate + D-Fructose 6-phosphate <=> Sedoheptulose 7-phosphate + D-Glyceraldehyde 3-phosphate. Reaction R08575 (P795_6670), as in step 2 of module M00007.
Step 10: From the product of step 8: Sedoheptulose 1,7-bisphosphate <=> Sedoheptulose 7-phosphate. Reaction R01845. No gene is listed for this step.
Step 11: Sedoheptulose 7-phosphate + D-Glyceraldehyde 3-phosphate <=> D-Ribose 5-phosphate + D-Xylulose 5-phosphate. Reaction R01641 (P795_12855, P795_12860, P795_9570), as in step 3 of module M00007.
Step 12: D-Ribose 5-phosphate <=> D-Ribulose 5-phosphate. Reaction R01056 (P795_7320), as in step 5 of module M00007.
Step 13: From the product of step 11: D-Xylulose 5-phosphate <=> D-Ribulose 5-phosphate. Reaction R01529 (P795_14190), as in step 4 of module M00007.
Step 14: D-Ribulose 5-phosphate <=> D-Ribulose 1,5-bisphosphate. Reaction R01523. No gene is listed for this step.

Reductive citrate cycle (Arnon-Buchanan cycle) (module M00173, partly present):
Step 1: Acetyl-CoA <=> Pyruvate. Reaction R01196 or R10866. No gene is listed for this step.
Step 2: Pyruvate <=> Phosphoenolpyruvate. ATP + Pyruvate + H2O <=> AMP + Phosphoenolpyruvate + Orthophosphate (R00199, EC 2.7.9.2). Catalysed by pyruvate, water dikinase: P795_6135.
Step 3: Phosphoenolpyruvate <=> Oxaloacetate. Orthophosphate + Oxaloacetate <=> H2O + Phosphoenolpyruvate + CO2 (R00345, EC 4.1.1.31). Catalysed by phosphoenolpyruvate carboxylase: P795_0140.
Step 4: Oxaloacetate <=> (S)-Malate. Reaction R00342 (P795_2300), as in step 8 of module M00982.
Step 5: (S)-Malate <=> Fumarate. Reaction R01082 (P795_14885, P795_6920), as in step 7 of module M00982.
Step 6: Fumarate <=> Succinate. Reaction R02164 (P795_3600, P795_3605, P795_3590, P795_3595), as in step 6 of module M00982.
Step 7: Succinate <=> Succinyl-CoA. ATP + Succinate + CoA <=> ADP + Orthophosphate + Succinyl-CoA (R00405, EC 6.2.1.5). Catalysed by succinyl-CoA synthetase alpha subunit: P795_3630; succinyl-CoA synthetase beta subunit: P795_3625.
Step 8: Succinyl-CoA <=> 2-Oxoglutarate. Reaction R01197. No gene is listed for this step.
Step 9: 2-Oxoglutarate <=> Isocitrate. Isocitrate + NADP+ <=> 2-Oxoglutarate + CO2 + NADPH + H+ (R00267, EC 1.1.1.42). Catalysed by isocitrate dehydrogenase: P795_4550, P795_4560.
Step 10: Isocitrate <=> cis-Aconitate. Isocitrate <=> cis-Aconitate + H2O (R01900, EC 4.2.1.3). Catalysed by aconitate hydratase 2 / 2-methylisocitrate dehydratase: P795_6310; aconitate hydratase A / 2-methylisocitrate dehydratase: P795_14625.
Step 11: cis-Aconitate <=> Citrate. Citrate <=> cis-Aconitate + H2O (R01325, EC 4.2.1.3). Catalysed by aconitate hydratase 2 / 2-methylisocitrate dehydratase: P795_6310; aconitate hydratase A / 2-methylisocitrate dehydratase: P795_14625.
Step 12: Citrate <=> (3S)-Citryl-CoA. Reaction R01322. No gene is listed for this step.
Step 13: (3S)-Citryl-CoA <=> Oxaloacetate + Acetyl-CoA. Reaction R00354. No gene is listed for this step.

Phenylacetate degradation, phenylaxetate => acetyl-CoA/succinyl-CoA (module M00878, partly present):
Step 1: Phenylacetic acid <=> Phenylacetyl-CoA. ATP + Phenylacetic acid + CoA <=> AMP + Diphosphate + Phenylacetyl-CoA (R02539, EC 6.2.1.30). Catalysed by phenylacetate-CoA ligase: P795_10660.
Step 2: Phenylacetyl-CoA <=> 2-(1,2-Epoxy-1,2-dihydrophenyl)acetyl-CoA. Phenylacetyl-CoA + Oxygen + NADPH + H+ <=> 2-(1,2-Epoxy-1,2-dihydrophenyl)acetyl-CoA + H2O + NADP+ (R09838, EC 1.14.13.149). Catalysed by ring-1,2-phenylacetyl-CoA epoxidase subunit PaaA: P795_10705; ring-1,2-phenylacetyl-CoA epoxidase subunit PaaB: P795_10700; ring-1,2-phenylacetyl-CoA epoxidase subunit PaaC: P795_10695; ring-1,2-phenylacetyl-CoA epoxidase subunit PaaD: P795_10690; ring-1,2-phenylacetyl-CoA epoxidase subunit PaaE: P795_10685.
Step 3: 2-(1,2-Epoxy-1,2-dihydrophenyl)acetyl-CoA <=> 2-Oxepin-2(3H)-ylideneacetyl-CoA (R09837, EC 5.3.3.18). Catalysed by 2-(1,2-epoxy-1,2-dihydrophenyl)acetyl-CoA isomerase: P795_10675.
Step 4: 2-Oxepin-2(3H)-ylideneacetyl-CoA <=> 3-Oxo-5,6-dehydrosuberyl-CoA semialdehyde. 2-Oxepin-2(3H)-ylideneacetyl-CoA + H2O <=> 3-Oxo-5,6-dehydrosuberyl-CoA semialdehyde (R09836, EC 3.3.2.12). Catalysed by oxepin-CoA hydrolase / 3-oxo-5,6-dehydrosuberyl-CoA semialdehyde dehydrogenase: P795_10710.
Step 5: 3-Oxo-5,6-dehydrosuberyl-CoA semialdehyde <=> 3-Oxo-5,6-dehydrosuberyl-CoA. 3-Oxo-5,6-dehydrosuberyl-CoA semialdehyde + NADP+ + H2O <=> 3-Oxo-5,6-dehydrosuberyl-CoA + NADPH + H+ (R09820, EC 1.2.1.91). Catalysed by oxepin-CoA hydrolase / 3-oxo-5,6-dehydrosuberyl-CoA semialdehyde dehydrogenase: P795_10710.
Step 6: 3-Oxo-5,6-dehydrosuberyl-CoA <=> 5-Carboxy-2-pentenoyl-CoA. 3-Oxo-5,6-dehydrosuberyl-CoA + CoA <=> 5-Carboxy-2-pentenoyl-CoA + Acetyl-CoA (R09839, EC 2.3.1.223). Catalysed by 2-(1,2-epoxy-1,2-dihydrophenyl)acetyl-CoA isomerase: P795_10675.
Step 7: 5-Carboxy-2-pentenoyl-CoA <=> (3S)-3-Hydroxyadipyl-CoA. 5-Carboxy-2-pentenoyl-CoA + H2O <=> (3S)-3-Hydroxyadipyl-CoA (R06942, EC 4.2.1.17). Catalysed by enoyl-CoA hydratase: P795_10430, P795_10680, P795_16620; 3-hydroxyacyl-CoA dehydrogenase / enoyl-CoA hydratase / 3-hydroxybutyryl-CoA epimerase: P795_2885; 3-hydroxyacyl-CoA dehydrogenase / enoyl-CoA hydratase / 3-hydroxybutyryl-CoA epimerase / enoyl-CoA isomerase: P795_15745.
Step 8: (3S)-3-Hydroxyadipyl-CoA <=> 3-Oxoadipyl-CoA. (3S)-3-Hydroxyadipyl-CoA + NAD+ <=> 3-Oxoadipyl-CoA + NADH + H+ (R06941, EC 1.1.1.157, 1.1.1.35). Catalysed by 3-hydroxybutyryl-CoA dehydrogenase: P795_10440, P795_10670; 3-hydroxyacyl-CoA dehydrogenase / enoyl-CoA hydratase / 3-hydroxybutyryl-CoA epimerase: P795_2885; 3-hydroxyacyl-CoA dehydrogenase / enoyl-CoA hydratase / 3-hydroxybutyryl-CoA epimerase / enoyl-CoA isomerase: P795_15745.
Step 9: 3-Oxoadipyl-CoA <=> Succinyl-CoA. Succinyl-CoA + Acetyl-CoA <=> CoA + 3-Oxoadipyl-CoA (R00829, EC 2.3.1.16, 2.3.1.174). Catalysed by acetyl-CoA acyltransferase: P795_15750; 3-oxoadipyl-CoA thiolase: P795_10665, P795_7455, P795_7660.

Pentose phosphate pathway (Pentose phosphate cycle) (module M00004, partly present):
Step 1: beta-D-Glucose 6-phosphate <=> D-Glucono-1,5-lactone 6-phosphate. Reaction R02736 or R10907. No gene is listed for this step.
Step 2: D-Glucono-1,5-lactone 6-phosphate <=> 6-Phospho-D-gluconate. D-Glucono-1,5-lactone 6-phosphate + H2O <=> 6-Phospho-D-gluconate (R02035, EC 3.1.1.31). Catalysed by 6-phosphogluconolactonase: P795_6740.
Step 3: 6-Phospho-D-gluconate <=> D-Ribulose 5-phosphate. Reaction R01528 or R10221. No gene is listed for this step.
Step 4: D-Ribulose 5-phosphate <=> D-Xylulose 5-phosphate. Reaction R01529 (P795_14190), as in step 4 of module M00007.
Step 5: From the product of step 3: D-Ribulose 5-phosphate <=> D-Ribose 5-phosphate. Reaction R01056 (P795_7320), as in step 5 of module M00007.
Step 6: D-Ribose 5-phosphate + D-Xylulose 5-phosphate <=> Sedoheptulose 7-phosphate + D-Glyceraldehyde 3-phosphate. Reaction R01641 (P795_12855, P795_12860, P795_9570), as in step 3 of module M00007.
Step 7: Sedoheptulose 7-phosphate + D-Glyceraldehyde 3-phosphate <=> D-Erythrose 4-phosphate + D-Fructose 6-phosphate. Reaction R08575 (P795_6670), as in step 2 of module M00007.
Step 8: D-Erythrose 4-phosphate + D-Xylulose 5-phosphate <=> D-Fructose 6-phosphate + D-Glyceraldehyde 3-phosphate. Reaction R01067 (P795_12855, P795_12860, P795_9570), as in step 1 of module M00007.
Step 9: D-Fructose 6-phosphate <=> alpha-D-Glucose 6-phosphate. alpha-D-Glucose 6-phosphate <=> D-Fructose 6-phosphate (R13199, EC 5.3.1.9). Catalysed by glucose-6-phosphate isomerase: P795_16885.
Step 10: alpha-D-Glucose 6-phosphate <=> beta-D-Glucose 6-phosphate (R02739, EC 5.3.1.9). Catalysed by glucose-6-phosphate isomerase: P795_16885.

Ectoine biosynthesis, aspartate => ectoine (module M00033, partly present):
Step 1: L-Aspartate <=> 4-Phospho-L-aspartate. ATP + L-Aspartate <=> ADP + 4-Phospho-L-aspartate (R00480, EC 2.7.2.4). Catalysed by aspartate kinase: P795_11610.
Step 2: 4-Phospho-L-aspartate <=> L-Aspartate 4-semialdehyde. L-Aspartate 4-semialdehyde + Orthophosphate + NADP+ <=> 4-Phospho-L-aspartate + NADPH + H+ (R02291, EC 1.2.1.11). Catalysed by aspartate-semialdehyde dehydrogenase: P795_15155.
Step 3: L-Aspartate 4-semialdehyde <=> L-2,4-Diaminobutanoate. L-Glutamate + L-Aspartate 4-semialdehyde <=> 2-Oxoglutarate + L-2,4-Diaminobutanoate (R06977, EC 2.6.1.76). Catalysed by diaminobutyrate-2-oxoglutarate transaminase: P795_4685.
Step 4: L-2,4-Diaminobutanoate <=> N(gamma)-Acetyldiaminobutyrate. Reaction R06978. No gene is listed for this step.
Step 5: N(gamma)-Acetyldiaminobutyrate <=> Ectoine. Reaction R06979. No gene is listed for this step.

Entner-Doudoroff pathway, glucose-6P => glyceraldehyde-3P + pyruvate (module M00008, partly present):
Step 1: beta-D-Glucose 6-phosphate <=> D-Glucono-1,5-lactone 6-phosphate. Reaction R02736. No gene is listed for this step.
Step 2: D-Glucono-1,5-lactone 6-phosphate <=> 6-Phospho-D-gluconate. Reaction R02035 (P795_6740), as in step 2 of module M00004.
Step 3: 6-Phospho-D-gluconate <=> 2-Dehydro-3-deoxy-6-phospho-D-gluconate. 6-Phospho-D-gluconate <=> 2-Dehydro-3-deoxy-6-phospho-D-gluconate + H2O (R02036, EC 4.2.1.12). Catalysed by phosphogluconate dehydratase: P795_14865.
Step 4: 2-Dehydro-3-deoxy-6-phospho-D-gluconate <=> D-Glyceraldehyde 3-phosphate + Pyruvate (R05605, EC 4.1.2.14). Catalysed by 2-dehydro-3-deoxyphosphogluconate aldolase / (4S)-4-hydroxy-2-oxoglutarate aldolase: P795_14860.

Assimilatory sulfate reduction, sulfate => H2S (module M00176, partly present):
Step 1: Sulfate <=> Adenylyl sulfate. ATP + Sulfate <=> Diphosphate + Adenylyl sulfate (R00529, EC 2.7.7.4). Catalysed by sulfate adenylyltransferase subunit 1: P795_12705; sulfate adenylyltransferase subunit 2: P795_12710.
Step 2: Adenylyl sulfate <=> 3'-Phosphoadenylyl sulfate. Reaction R00509. No gene is listed for this step.
Step 3: 3'-Phosphoadenylyl sulfate <=> Sulfite. Thioredoxin + 3'-Phosphoadenylyl sulfate <=> Thioredoxin disulfide + Sulfite + Adenosine 3',5'-bisphosphate (R02021, EC 1.8.4.8). Catalysed by phosphoadenosine phosphosulfate reductase: P795_3270.
Step 4: Sulfite <=> Hydrogen sulfide. Hydrogen sulfide + 3 NADP+ + 3 H2O <=> Sulfite + 3 NADPH + 3 H+ (R00858, EC 1.8.1.2). Catalysed by sulfite reductase (NADPH) flavoprotein alpha-component: P795_3140; sulfite reductase (NADPH) hemoprotein beta-component: P795_2915.

Assimilatory nitrate reduction, nitrate => ammonia (module M00531, partly present):
Step 1: Nitrate <=> Nitrite. Nitrite + Acceptor + H2O <=> Nitrate + Reduced acceptor (R00798, EC 1.7.99.-). Catalysed by assimilatory nitrate reductase catalytic subunit: P795_6840.
Step 2: Nitrite <=> Ammonia. Ammonia + 3 NAD+ + 2 H2O <=> Nitrite + 3 NADH + 3 H+ (R00787, EC 1.7.1.15, 1.7.1.4). Catalysed by nitrite reductase (NADH) large subunit: P795_6830; nitrite reductase [NAD(P)H] large subunit: P795_6835. Alternatively: Ammonia + 3 NADP+ + 2 H2O <=> Nitrite + 3 NADPH + 3 H+ (R00789, EC 1.7.1.4). Catalysed by nitrite reductase [NAD(P)H] large subunit: P795_6835.

Dimethylsulfoniopropionate (DMSP) degradation, demethylation pathway, DMSP => methanethiol (module M00990, partly present):
Step 1: S,S-Dimethyl-beta-propiothetin <=> 3-(Methylthio)propanoate. Reaction R10333. No gene is listed for this step.
Step 2: 3-(Methylthio)propanoate <=> 3-(Methylthio)propanoyl-CoA. ATP + 3-(Methylthio)propanoate + CoA <=> AMP + Diphosphate + 3-(Methylthio)propanoyl-CoA (R10820, EC 6.2.1.44). Catalysed by 3-(methylthio)propionyl---CoA ligase: P795_14470.
Step 3: 3-(Methylthio)propanoyl-CoA <=> 3-(Methylthio)acryloyl-CoA. 3-(Methylthio)propanoyl-CoA + Acceptor <=> 3-(Methylthio)acryloyl-CoA + Reduced acceptor (R11130, EC 1.3.99.41). Catalysed by 3-(methylsulfanyl)propanoyl-CoA dehydrogenase: P795_1850, P795_2725, P795_2730.
Step 4: 3-(Methylthio)acryloyl-CoA <=> Methanethiol + Acetaldehyde. Reaction R10936. No gene is listed for this step.

Further reactions:
Acetyl-CoA <=> Malonyl-CoA. ATP + Acetyl-CoA + HCO3- <=> ADP + Orthophosphate + Malonyl-CoA (R00742, EC 6.4.1.2). Catalysed by acetyl-CoA carboxylase, biotin carboxylase subunit: P795_6795; acetyl-CoA carboxylase carboxyl transferase subunit alpha: P795_14380; acetyl-CoA carboxylase carboxyl transferase subunit beta: P795_2815; acetyl-CoA carboxylase biotin carboxyl carrier protein: P795_6800; acetyl-CoA/propionyl-CoA/long-chain acyl-CoA carboxylase, biotin carboxylase, biotin carboxyl carrier protein: P795_11070.
3-Hydroxypropionyl-CoA <=> Propenoyl-CoA. 3-Hydroxypropionyl-CoA <=> Propenoyl-CoA + H2O (R03045, EC 4.2.1.17). Catalysed by enoyl-CoA hydratase: P795_10430, P795_10680, P795_16620; 3-hydroxyacyl-CoA dehydrogenase / enoyl-CoA hydratase / 3-hydroxybutyryl-CoA epimerase: P795_2885; 3-hydroxyacyl-CoA dehydrogenase / enoyl-CoA hydratase / 3-hydroxybutyryl-CoA epimerase / enoyl-CoA isomerase: P795_15745.
Propanoyl-CoA <=> (S)-Methylmalonyl-CoA. ATP + Propanoyl-CoA + HCO3- <=> ADP + Orthophosphate + (S)-Methylmalonyl-CoA (R01859, EC 6.4.1.3). Catalysed by acetyl-CoA/propionyl-CoA/long-chain acyl-CoA carboxylase, biotin carboxylase, biotin carboxyl carrier protein: P795_11070.
Crotonoyl-CoA <=> (S)-3-Hydroxybutanoyl-CoA. (S)-3-Hydroxybutanoyl-CoA <=> Crotonoyl-CoA + H2O (R03026, EC 4.2.1.17). Catalysed by enoyl-CoA hydratase: P795_10430, P795_10680, P795_16620; 3-hydroxyacyl-CoA dehydrogenase / enoyl-CoA hydratase / 3-hydroxybutyryl-CoA epimerase: P795_2885; 3-hydroxyacyl-CoA dehydrogenase / enoyl-CoA hydratase / 3-hydroxybutyryl-CoA epimerase / enoyl-CoA isomerase: P795_15745.
(S)-3-Hydroxybutanoyl-CoA <=> Acetoacetyl-CoA. (S)-3-Hydroxybutanoyl-CoA + NAD+ <=> Acetoacetyl-CoA + NADH + H+ (R01975, EC 1.1.1.35). Catalysed by 3-hydroxyacyl-CoA dehydrogenase / enoyl-CoA hydratase / 3-hydroxybutyryl-CoA epimerase: P795_2885; 3-hydroxyacyl-CoA dehydrogenase / enoyl-CoA hydratase / 3-hydroxybutyryl-CoA epimerase / enoyl-CoA isomerase: P795_15745.
Acetoacetyl-CoA <=> Acetyl-CoA. 2 Acetyl-CoA <=> CoA + Acetoacetyl-CoA (R00238, EC 2.3.1.16, 2.3.1.9). Catalysed by acetyl-CoA C-acetyltransferase: P795_2890, P795_2935, P795_6685, P795_8570; acetyl-CoA acyltransferase: P795_15750.
Oxaloacetate + Acetyl-CoA <=> Citrate. Citrate + CoA <=> Acetyl-CoA + H2O + Oxaloacetate (R00351, EC 2.3.3.1, 2.3.3.5). Catalysed by citrate synthase: P795_3585; 2-methylcitrate synthase: P795_16835.
Isocitrate <=> Oxalosuccinate. Isocitrate + NADP+ <=> Oxalosuccinate + NADPH + H+ (R01899, EC 1.1.1.42). Catalysed by isocitrate dehydrogenase: P795_4550, P795_4560.
Oxalosuccinate <=> 2-Oxoglutarate. Oxalosuccinate <=> 2-Oxoglutarate + CO2 (R00268, EC 1.1.1.42). Catalysed by isocitrate dehydrogenase: P795_4550, P795_4560.
2-Oxoglutarate <=> L-Glutamate. L-Glutamate + NADP+ + H2O <=> 2-Oxoglutarate + Ammonia + NADPH + H+ (R00248, EC 1.4.1.13, 1.4.1.3, 1.4.1.4). Catalysed by glutamate dehydrogenase (NAD(P)+): P795_1735; glutamate dehydrogenase (NADP+): P795_12570; glutamate synthase (NADPH) large chain: P795_1470; glutamate synthase (NADPH) small chain: P795_1475.
5-Oxopentanoate <=> Glutarate. 5-Oxopentanoate + NAD+ + H2O <=> Glutarate + NADH + H+ (R02401, EC 1.2.1.20). Catalysed by succinate-semialdehyde dehydrogenase / glutarate-semialdehyde dehydrogenase: P795_1025, P795_10550, P795_8050.
Glutarate <=> Glutaryl-CoA. Glutarate + Succinyl-CoA <=> Glutaryl-CoA + Succinate (R13035, EC 2.8.3.-). Catalysed by glutaryl-CoA transferase: P795_10475, P795_14110.
Glutaryl-CoA <=> Crotonoyl-CoA. Glutaryl-CoA + Electron-transferring flavoprotein <=> Crotonoyl-CoA + Reduced electron-transferring flavoprotein + CO2 (R02488, EC 1.3.8.6). Catalysed by glutaryl-CoA dehydrogenase: P795_14125.
L-Lysine <=> D-Lysine (R00460, EC 5.1.1.10). Catalysed by amino-acid racemase: P795_5955.
Glycine <=> L-Serine. 5,10-Methylenetetrahydrofolate + Glycine + H2O <=> Tetrahydrofolate + L-Serine (R00945, EC 2.1.2.1). Catalysed by glycine hydroxymethyltransferase: P795_5365.
Hydroxypyruvate <=> D-Glycerate. D-Glycerate + NAD+ <=> Hydroxypyruvate + NADH + H+ (R01388, EC 1.1.1.81). Catalysed by glyoxylate/hydroxypyruvate/2-ketogluconate reductase: P795_5685.
D-Glycerate <=> 2-Phospho-D-glycerate. D-Glycerate + ATP <=> 2-Phospho-D-glycerate + ADP (R08572, EC 2.7.1.165). Catalysed by glycerate 2-kinase: P795_3915.
2-Phospho-D-glycerate <=> Phosphoenolpyruvate. 2-Phospho-D-glycerate <=> Phosphoenolpyruvate + H2O (R00658, EC 4.2.1.11). Catalysed by enolase 1/2/3: P795_7415.
trans-Cinnamate <=> cis-3-(3-Carboxyethenyl)-3,5-cyclohexadiene-1,2-diol. trans-Cinnamate + Oxygen + NADH + H+ <=> cis-3-(3-Carboxyethenyl)-3,5-cyclohexadiene-1,2-diol + NAD+ (R06783, EC 1.14.12.19). Catalysed by 3-phenylpropionate/trans-cinnamate dioxygenase ferredoxin reductase component: P795_12955.
Acetate <=> Acetyl-CoA. ATP + Acetate + CoA <=> AMP + Diphosphate + Acetyl-CoA (R00235, EC 6.2.1.1). Catalysed by acetyl-CoA synthetase: P795_0880, P795_16630, P795_6220.
10-Formyltetrahydrofolate <=> 5,10-Methenyltetrahydrofolate. 5,10-Methenyltetrahydrofolate + H2O <=> 10-Formyltetrahydrofolate + H+ (R01655, EC 3.5.4.9). Catalysed by methylenetetrahydrofolate dehydrogenase (NADP+) / methenyltetrahydrofolate cyclohydrolase: P795_3755.
5,10-Methenyltetrahydrofolate <=> 5,10-Methylenetetrahydrofolate. 5,10-Methylenetetrahydrofolate + NADP+ <=> 5,10-Methenyltetrahydrofolate + NADPH (R01220, EC 1.5.1.5). Catalysed by methylenetetrahydrofolate dehydrogenase (NADP+) / methenyltetrahydrofolate cyclohydrolase: P795_3755.
5,10-Methylenetetrahydrofolate <=> 5-Methyltetrahydrofolate. 5-Methyltetrahydrofolate + NAD+ <=> 5,10-Methylenetetrahydrofolate + NADH + H+ (R07168, EC 1.5.1.54). Catalysed by methylenetetrahydrofolate reductase (NADH): P795_5220, P795_8180.
(2R)-3-Sulfolactate <=> 3-Sulfopyruvate. (2R)-3-Sulfolactate + NAD+ <=> 3-Sulfopyruvate + NADH + H+ (R07136, EC 1.1.1.37). Catalysed by malate dehydrogenase: P795_2300.
3-Oxopropanoate <=> Acetyl-CoA. 3-Oxopropanoate + CoA + NAD+ <=> Acetyl-CoA + CO2 + NADH + H+ (R00705, EC 1.2.1.18, 1.2.1.27). Catalysed by malonate-semialdehyde dehydrogenase (acetylating) / methylmalonate-semialdehyde dehydrogenase: P795_16640, P795_5770.
3-Oxopropanoate <=> Acetyl-CoA. 3-Oxopropanoate + CoA + NADP+ <=> Acetyl-CoA + CO2 + NADPH + H+ (R00706, EC 1.2.1.18). Catalysed by malonate-semialdehyde dehydrogenase (acetylating) / methylmalonate-semialdehyde dehydrogenase: P795_16640, P795_5770.
(S)-Malate <=> Pyruvate + CO2. (S)-Malate + NADP+ <=> Pyruvate + CO2 + NADPH + H+ (R00216, EC 1.1.1.40). Catalysed by malate dehydrogenase (oxaloacetate-decarboxylating)(NADP+): P795_5205.
Acetaldehyde <=> Acetate. Acetaldehyde + NADP+ + H2O <=> Acetate + NADPH + H+ (R00711, EC 1.2.1.-). Catalysed by aldehyde dehydrogenase: P795_6445.
Glycolate <=> Glyoxylate. Glycolate + NADP+ <=> Glyoxylate + NADPH + H+ (R00465, EC 1.1.1.79). Catalysed by glyoxylate/hydroxypyruvate/2-ketogluconate reductase: P795_5685.
Succinate <=> Succinyl-CoA. Succinyl-CoA + Acetate <=> Acetyl-CoA + Succinate (R10343, EC 2.8.3.18). Catalysed by succinyl-CoA:acetate CoA-transferase: P795_1265.
Fumarate + Acetoacetate <=> 4-Fumarylacetoacetate. Acetoacetate + Fumarate <=> 4-Fumarylacetoacetate + H2O (R01364, EC 3.7.1.2). Catalysed by fumarylacetoacetase: P795_0330.
(S)-Malate <=> Glyoxylate. (S)-Malate + CoA <=> Acetyl-CoA + H2O + Glyoxylate (R00472, EC 2.3.3.9). Catalysed by malate synthase: P795_9265.
Phosphonoacetaldehyde <=> Acetaldehyde. Phosphonoacetaldehyde + H2O <=> Acetaldehyde + Orthophosphate (R00747, EC 3.11.1.1). Catalysed by phosphonoacetaldehyde hydrolase: P795_10490.
Pyruvate <=> Acetyl-CoA. Pyruvate + CoA + NAD+ <=> Acetyl-CoA + CO2 + NADH + H+ (R00209, EC 1.2.1.104). Catalysed by pyruvate dehydrogenase E1 component: P795_0780; dihydrolipoyl dehydrogenase: P795_2475, P795_3620, P795_8715; pyruvate dehydrogenase E2 component (dihydrolipoyllysine-residue acetyltransferase): P795_0785, P795_8720.
Pyruvate + Succinate semialdehyde <=> 2,4-Dihydroxyhept-2-enedioate. Succinate semialdehyde + Pyruvate <=> 2,4-Dihydroxyhept-2-enedioate (R01647, EC 4.1.2.52). Catalysed by 4-hydroxy-2-oxoheptanedioate aldolase: P795_8045.
Succinate semialdehyde <=> Succinate. Succinate semialdehyde + NAD+ + H2O <=> Succinate + NADH + H+ (R00713, EC 1.2.1.16). Catalysed by succinate-semialdehyde dehydrogenase / glutarate-semialdehyde dehydrogenase: P795_1025, P795_10550, P795_8050.
Succinate semialdehyde <=> Succinate. Succinate semialdehyde + NADP+ + H2O <=> Succinate + NADPH + H+ (R00714, EC 1.2.1.16, 1.2.1.79). Catalysed by succinate-semialdehyde dehydrogenase / glutarate-semialdehyde dehydrogenase: P795_1025, P795_10550, P795_8050.
(S)-3-Hydroxybutanoyl-CoA <=> Acetoacetyl-CoA. (S)-3-Hydroxybutanoyl-CoA + NADP+ <=> Acetoacetyl-CoA + NADPH + H+ (R01976, EC 1.1.1.157). Catalysed by 3-hydroxybutyryl-CoA dehydrogenase: P795_10440, P795_10670.
4-Methylcatechol <=> 3-Methyl-cis,cis-hexadienedioate. 4-Methylcatechol + Oxygen <=> 3-Methyl-cis,cis-hexadienedioate (R05299, EC 1.13.11.1). Catalysed by catechol 1,2-dioxygenase: P795_7675.
3-Methyl-cis,cis-hexadienedioate <=> 3-Methylmuconolactone (R09229, EC 5.5.1.1). Catalysed by muconate cycloisomerase: P795_7685.
Oxaloacetate <=> Phosphoenolpyruvate. GTP + Oxaloacetate <=> GDP + Phosphoenolpyruvate + CO2 (R00431, EC 4.1.1.32). Catalysed by phosphoenolpyruvate carboxykinase (GTP): P795_3785.
Oxaloacetate <=> Phosphoenolpyruvate. ITP + Oxaloacetate <=> IDP + Phosphoenolpyruvate + CO2 (R00726, EC 4.1.1.32). Catalysed by phosphoenolpyruvate carboxykinase (GTP): P795_3785.
Adipyl-CoA <=> 5-Carboxy-2-pentenoyl-CoA. Adipyl-CoA + FAD <=> 5-Carboxy-2-pentenoyl-CoA + FADH2 (R06943, EC 1.3.99.-). Catalysed by acyl-CoA dehydrogenase: P795_10425, P795_10480.
L-Glutamate <=> L-Glutamine. 2 L-Glutamate + NADP+ <=> L-Glutamine + 2-Oxoglutarate + NADPH + H+ (R00114, EC 1.4.1.13). Catalysed by glutamate synthase (NADPH) large chain: P795_1470; glutamate synthase (NADPH) small chain: P795_1475.
L-Glutamate <=> 2-Oxoglutarate. L-Glutamate + NAD+ + H2O <=> 2-Oxoglutarate + Ammonia + NADH + H+ (R00243, EC 1.4.1.3). Catalysed by glutamate dehydrogenase (NAD(P)+): P795_1735.
2-Oxoglutarate <=> Succinyl-CoA. 2-Oxoglutarate + CoA + NAD+ <=> Succinyl-CoA + CO2 + NADH + H+ (R08549, EC 1.2.1.105). Catalysed by 2-oxoglutarate dehydrogenase E1 component: P795_3610; dihydrolipoyl dehydrogenase: P795_2475, P795_3620, P795_8715; 2-oxoglutarate dehydrogenase E2 component (dihydrolipoamide succinyltransferase): P795_3615.
4-Aminobutanoate <=> Succinate semialdehyde. 4-Aminobutanoate + 2-Oxoglutarate <=> Succinate semialdehyde + L-Glutamate (R01648, EC 2.6.1.19). Catalysed by 4-aminobutyrate aminotransferase: P795_1020.
L-Glutamate <=> L-Glutamyl-tRNA(Glu). tRNA(Glu) + L-Glutamate + ATP <=> L-Glutamyl-tRNA(Glu) + Diphosphate + AMP (R05578, EC 6.1.1.17). Catalysed by glutamyl-tRNA synthetase: P795_1370.
L-Glutamyl-tRNA(Glu) <=> (S)-4-Amino-5-oxopentanoate. L-Glutamyl-tRNA(Glu) + NADPH + H+ <=> (S)-4-Amino-5-oxopentanoate + tRNA(Glu) + NADP+ (R04109, EC 1.2.1.70). Catalysed by glutamyl-tRNA reductase: P795_13525.
(S)-4-Amino-5-oxopentanoate <=> 5-Aminolevulinate. 5-Aminolevulinate <=> (S)-4-Amino-5-oxopentanoate (R02272, EC 5.4.3.8). Catalysed by glutamate-1-semialdehyde 2,1-aminomutase: P795_4630.
